Oxidative Phosphorylation in Homo sapiens
Subsystem of HS_578T_Zielinski_2017_core (PhysiCelldFBA/dfba_sbml_models), a genome-scale metabolic model of Homo sapiens. It holds 5 reactions and 56 genes.
The model file names no subsystems; reactions are grouped by the subsystem or pathway that their identifiers have in BiGG, VMH, KEGG or MetaCyc, so a group may be only a fragment of its pathway.

reaction | equation | compartment | EC | gene rule | PMID
thioredoxin reductase (NADPH) | H+ + Nicotinamide adenine dinucleotide phosphate - reduced + Oxidized thioredoxin -> Nicotinamide adenine dinucleotide phosphate + Reduced thioredoxin | cytosol | 1.6.4.5, 1.8.1.9 | TXNRD1 or TXNRD1 or TXNRD1 or TXNRD1 | -
NADH2 u10m | 5 H+ [mitochondrion] + Nicotinamide adenine dinucleotide - reduced [mitochondrion] + Ubiquinone-10 [mitochondrion] -> Nicotinamide adenine dinucleotide [mitochondrion] + Ubiquinol-10 [mitochondrion] + 4 H+ [t] | several | - | (NDUFA12 and NDUFA13 and MT-ND1 and MT-ND2 and MT-ND3 and MT-ND4 and MT-ND4L and MT-ND5 and MT-ND6 and NDUFA1 and NDUFA10 and NDUFA11 and NDUFA2 and NDUFA3 and COXFA4 and NDUFA5 and NDUFA6 and NDUFA7 and NDUFA8 and NDUFA9 and NDUFAB1 and NDUFB1 and NDUFB10 and NDUFB2 and NDUFB3 and NDUFB4 and NDUFB5 and NDUFB6 and NDUFB7 and NDUFB8 and NDUFB9 and NDUFC1 and NDUFC2 and NDUFS1 and NDUFS2 and NDUFS3 and NDUFS4 and NDUFS5 and NDUFS6 and NDUFS7 and NDUFS8 and NDUFV1 and NDUFV2 and NDUFV3 and TUSC3) or (NDUFA12 and NDUFA13 and MT-ND1 and MT-ND2 and MT-ND3 and MT-ND4 and MT-ND4L and MT-ND5 and MT-ND6 and NDUFA1 and NDUFA10 and NDUFA11 and NDUFA2 and NDUFA3 and COXFA4 and NDUFA5 and NDUFA6 and NDUFA7 and NDUFA8 and NDUFA9 and NDUFAB1 and NDUFB1 and NDUFB10 and NDUFB2 and NDUFB3 and NDUFB4 and NDUFB5 and NDUFB6 and NDUFB7 and NDUFB8 and NDUFB9 and NDUFC1 and NDUFC2 and NDUFS1 and NDUFS2 and NDUFS3 and NDUFS4 and NDUFS5 and NDUFS6 and NDUFS7 and NDUFS8 and NDUFV1 and NDUFV2 and NDUFV3 and TUSC3) or (NDUFA12 and NDUFA13 and MT-ND1 and MT-ND2 and MT-ND3 and MT-ND4 and MT-ND4L and MT-ND5 and MT-ND6 and NDUFA1 and NDUFA10 and NDUFA11 and NDUFA2 and NDUFA3 and COXFA4 and NDUFA5 and NDUFA6 and NDUFA7 and NDUFA8 and NDUFA9 and NDUFAB1 and NDUFB1 and NDUFB10 and NDUFB2 and NDUFB3 and NDUFB4 and NDUFB5 and NDUFB6 and NDUFB7 and NDUFB8 and NDUFB9 and NDUFC1 and NDUFC2 and NDUFS1 and NDUFS2 and NDUFS3 and NDUFS4 and NDUFS5 and NDUFS6 and NDUFS7 and NDUFS8 and NDUFV1 and NDUFV2 and NDUFV3 and TUSC3) or (NDUFA12 and NDUFA13 and MT-ND1 and MT-ND2 and MT-ND3 and MT-ND4 and MT-ND4L and MT-ND5 and MT-ND6 and NDUFA1 and NDUFA10 and NDUFA11 and NDUFA2 and NDUFA3 and COXFA4 and NDUFA5 and NDUFA6 and NDUFA7 and NDUFA8 and NDUFA9 and NDUFAB1 and NDUFB1 and NDUFB10 and NDUFB2 and NDUFB3 and NDUFB4 and NDUFB5 and NDUFB6 and NDUFB7 and NDUFB8 and NDUFB9 and NDUFC1 and NDUFC2 and NDUFS1 and NDUFS2 and NDUFS3 and NDUFS4 and NDUFS5 and NDUFS6 and NDUFS7 and NDUFS8 and NDUFV1 and NDUFV2 and NDUFV3 and TUSC3) or (NDUFA12 and NDUFA13 and MT-ND1 and MT-ND2 and MT-ND3 and MT-ND4 and MT-ND4L and MT-ND5 and MT-ND6 and NDUFA1 and NDUFA10 and NDUFA11 and NDUFA2 and NDUFA3 and COXFA4 and NDUFA5 and NDUFA6 and NDUFA7 and NDUFA8 and NDUFA9 and NDUFAB1 and NDUFB1 and NDUFB10 and NDUFB2 and NDUFB3 and NDUFB4 and NDUFB5 and NDUFB6 and NDUFB7 and NDUFB8 and NDUFB9 and NDUFC1 and NDUFC2 and NDUFS1 and NDUFS2 and NDUFS3 and NDUFS4 and NDUFS5 and NDUFS6 and NDUFS7 and NDUFS8 and NDUFV1 and NDUFV2 and NDUFV3 and TUSC3) or (NDUFA12 and NDUFA13 and MT-ND1 and MT-ND2 and MT-ND3 and MT-ND4 and MT-ND4L and MT-ND5 and MT-ND6 and NDUFA1 and NDUFA10 and NDUFA11 and NDUFA2 and NDUFA3 and COXFA4 and NDUFA5 and NDUFA6 and NDUFA7 and NDUFA8 and NDUFA9 and NDUFAB1 and NDUFB1 and NDUFB10 and NDUFB2 and NDUFB3 and NDUFB4 and NDUFB5 and NDUFB6 and NDUFB7 and NDUFB8 and NDUFB9 and NDUFC1 and NDUFC2 and NDUFS1 and NDUFS2 and NDUFS3 and NDUFS4 and NDUFS5 and NDUFS6 and NDUFS7 and NDUFS8 and NDUFV1 and NDUFV2 and NDUFV3 and TUSC3) or (NDUFA12 and NDUFA13 and MT-ND1 and MT-ND2 and MT-ND3 and MT-ND4 and MT-ND4L and MT-ND5 and MT-ND6 and NDUFA1 and NDUFA10 and NDUFA11 and NDUFA2 and NDUFA3 and COXFA4 and NDUFA5 and NDUFA6 and NDUFA7 and NDUFA8 and NDUFA9 and NDUFAB1 and NDUFB1 and NDUFB10 and NDUFB2 and NDUFB3 and NDUFB4 and NDUFB5 and NDUFB6 and NDUFB7 and NDUFB8 and NDUFB9 and NDUFC1 and NDUFC2 and NDUFS1 and NDUFS2 and NDUFS3 and NDUFS4 and NDUFS5 and NDUFS6 and NDUFS7 and NDUFS8 and NDUFV1 and NDUFV2 and NDUFV3 and TUSC3) or (NDUFA12 and NDUFA13 and MT-ND1 and MT-ND2 and MT-ND3 and MT-ND4 and MT-ND4L and MT-ND5 and MT-ND6 and NDUFA1 and NDUFA10 and NDUFA11 and NDUFA2 and NDUFA3 and COXFA4 and NDUFA5 and NDUFA6 and NDUFA7 and NDUFA8 and NDUFA9 and NDUFAB1 and NDUFB1 and NDUFB10 and NDUFB2 and NDUFB3 and NDUFB4 and NDUFB5 and NDUFB6 and NDUFB7 and NDUFB8 and NDUFB9 and NDUFC1 and NDUFC2 and NDUFS1 and NDUFS2 and NDUFS3 and NDUFS4 and NDUFS5 and NDUFS6 and NDUFS7 and NDUFS8 and NDUFV1 and NDUFV2 and NDUFV3 and TUSC3) | -
ATP synthase (four protons for one ATP) | ADP [mitochondrion] + Phosphate [mitochondrion] + 4 H+ [t] -> ATP [mitochondrion] + 3 H+ [mitochondrion] + H2O [mitochondrion] | several | 3.6.3.14 | - | -
CYOR u10m | 2 Ferricytochrome c [mitochondrion] + 2 H+ [mitochondrion] + Ubiquinol-10 [mitochondrion] -> 2 Ferrocytochrome C [mitochondrion] + Ubiquinone-10 [mitochondrion] + 4 H+ [t] | several | - | (CYC1 and MT-CYB and UQCR10 and UQCRQ and UQCR11 and UQCRB and UQCRC1 and UQCRC2 and UQCRFS1 and UQCRH) or (CYC1 and MT-CYB and UQCR10 and UQCRQ and UQCR11 and UQCRB and UQCRC1 and UQCRC2 and UQCRFS1 and UQCRH) | -
Cytochromecoxidase,mitochondrialComplexIV | 4 Ferrocytochrome C [mitochondrion] + 8 H+ [mitochondrion] + O2 [mitochondrion] -> 4 Ferricytochrome c [mitochondrion] + 2 H2O [mitochondrion] + 4 H+ [t] | several | 1.9.3.1 | (UQCRC1 and UQCRH and MT-CYB and UQCR11 and UQCR10 and UQCRC2 and CYC1 and UQCRFS1 and UQCRQ and UQCRB) or (UQCRC1 and UQCRH and UQCR10 and UQCR11 and MT-CYB and UQCRC2 and UQCRFS1 and CYC1 and UQCRQ and UQCRB) | -